# Biosynthesis of secondary metabolites - Rhodococcus erythropolis PR4 (part 1 of 3)
KEGG pathway rer01110
Organism: Rhodococcus erythropolis PR4 (Prokaryotes > Bacteria > Actinomycetota > Rhodococcus)
Projected from a reference pathway through KEGG orthologs, so not all of it need apply to this organism.
Class: Pathway map

## Valine/isoleucine biosynthesis, pyruvate => valine / 2-oxobutanoate => isoleucine (module M00019, complete in this genome)
1) Pyruvate <=> (S)-2-Acetolactate. (S)-2-Acetolactate + CO2 <=> 2 Pyruvate (R00226, EC 2.2.1.6). Catalysed by acetolactate synthase I/II/III large subunit: ilvB (RER_23970), RER_52180, RER_59500; acetolactate synthase I/III small subunit: ilvN (RER_23980).
2) (S)-2-Acetolactate <=> 3-Hydroxy-3-methyl-2-oxobutanoic acid (R05071, EC 1.1.1.86). Catalysed by ketol-acid reductoisomerase: ilvC (RER_23990).
3) 3-Hydroxy-3-methyl-2-oxobutanoic acid <=> (R)-2,3-Dihydroxy-3-methylbutanoate. (R)-2,3-Dihydroxy-3-methylbutanoate + NADP+ <=> 3-Hydroxy-3-methyl-2-oxobutanoic acid + NADPH + H+ (R04440, EC 1.1.1.86). Catalysed by ketol-acid reductoisomerase: ilvC.
  Alternative to steps 2-3: (S)-2-Acetolactate => (R)-2,3-Dihydroxy-3-methylbutanoate. (R)-2,3-Dihydroxy-3-methylbutanoate + NADP+ <=> (S)-2-Acetolactate + NADPH + H+ (R04439, EC 1.1.1.86). Catalysed by ketol-acid reductoisomerase: ilvC.
4) (R)-2,3-Dihydroxy-3-methylbutanoate <=> 3-Methyl-2-oxobutanoic acid. (R)-2,3-Dihydroxy-3-methylbutanoate <=> 3-Methyl-2-oxobutanoic acid + H2O (R04441, EC 4.2.1.9). Catalysed by dihydroxy-acid dehydratase: ilvD (RER_23950), ilvD (RER_50540).
5) 3-Methyl-2-oxobutanoic acid <=> L-Valine. L-Valine + 2-Oxoglutarate <=> 3-Methyl-2-oxobutanoic acid + L-Glutamate (R01214, EC 2.6.1.42). Catalysed by branched-chain amino acid aminotransferase: ilvE (RER_36130).
6) New starting compound: 2-Oxobutanoate <=> (S)-2-Aceto-2-hydroxybutanoate. Pyruvate + 2-Oxobutanoate <=> (S)-2-Aceto-2-hydroxybutanoate + CO2 (R08648, EC 2.2.1.6). Catalysed by acetolactate synthase I/II/III large subunit: ilvB, RER_52180, RER_59500; acetolactate synthase I/III small subunit: ilvN.
7) (S)-2-Aceto-2-hydroxybutanoate <=> (R)-3-Hydroxy-3-methyl-2-oxopentanoate (R05069, EC 1.1.1.86). Catalysed by ketol-acid reductoisomerase: ilvC.
8) (R)-3-Hydroxy-3-methyl-2-oxopentanoate <=> (R)-2,3-Dihydroxy-3-methylpentanoate. (R)-2,3-Dihydroxy-3-methylpentanoate + NADP+ <=> (R)-3-Hydroxy-3-methyl-2-oxopentanoate + NADPH + H+ (R05068, EC 1.1.1.86). Catalysed by ketol-acid reductoisomerase: ilvC.
9) (R)-2,3-Dihydroxy-3-methylpentanoate <=> (S)-3-Methyl-2-oxopentanoic acid. (R)-2,3-Dihydroxy-3-methylpentanoate <=> (S)-3-Methyl-2-oxopentanoic acid + H2O (R05070, EC 4.2.1.9). Catalysed by dihydroxy-acid dehydratase: ilvD.
10) (S)-3-Methyl-2-oxopentanoic acid <=> L-Isoleucine. L-Isoleucine + 2-Oxoglutarate <=> (S)-3-Methyl-2-oxopentanoic acid + L-Glutamate (R02199, EC 2.6.1.42). Catalysed by branched-chain amino acid aminotransferase: ilvE.

## Histidine biosynthesis, PRPP => histidine (module M00026, complete in this genome)
1) 5-Phospho-alpha-D-ribose 1-diphosphate <=> 1-(5-Phospho-D-ribosyl)-ATP. 1-(5-Phospho-D-ribosyl)-ATP + Diphosphate <=> ATP + 5-Phospho-alpha-D-ribose 1-diphosphate (R01071, EC 2.4.2.17). Catalysed by ATP phosphoribosyltransferase: hisG (RER_31840).
2) 1-(5-Phospho-D-ribosyl)-ATP <=> Phosphoribosyl-AMP. 1-(5-Phospho-D-ribosyl)-ATP + H2O <=> Phosphoribosyl-AMP + Diphosphate (R04035, EC 3.6.1.31). Catalysed by phosphoribosyl-ATP pyrophosphohydrolase: hisE (RER_31850).
3) Phosphoribosyl-AMP <=> 5-(5-Phospho-D-ribosylaminoformimino)-1-(5-phosphoribosyl)-imidazole-4-carboxamide. Phosphoribosyl-AMP + H2O <=> 5-(5-Phospho-D-ribosylaminoformimino)-1-(5-phosphoribosyl)-imidazole-4-carboxamide (R04037, EC 3.5.4.19). Catalysed by phosphoribosyl-AMP cyclohydrolase: hisI (RER_34390).
4) 5-(5-Phospho-D-ribosylaminoformimino)-1-(5-phosphoribosyl)-imidazole-4-carboxamide <=> N-(5'-Phospho-D-1'-ribulosylformimino)-5-amino-1-(5''-phospho-D-ribosyl)-4-imidazolecarboxamide (R04640, EC 5.3.1.16). Catalysed by phosphoribosyl isomerase A: hisA (RER_34450).
5) N-(5'-Phospho-D-1'-ribulosylformimino)-5-amino-1-(5''-phospho-D-ribosyl)-4-imidazolecarboxamide <=> D-erythro-1-(Imidazol-4-yl)glycerol 3-phosphate. N-(5'-Phospho-D-1'-ribulosylformimino)-5-amino-1-(5''-phospho-D-ribosyl)-4-imidazolecarboxamide + L-Glutamine <=> D-erythro-1-(Imidazol-4-yl)glycerol 3-phosphate + 1-(5'-Phosphoribosyl)-5-amino-4-imidazolecarboxamide + L-Glutamate (R04558, EC 4.3.2.10). Catalysed by imidazole glycerol-phosphate synthase subunit HisF: hisF (RER_34430); imidazole glycerol-phosphate synthase subunit HisH: hisH (RER_34470).
6) D-erythro-1-(Imidazol-4-yl)glycerol 3-phosphate <=> 3-(Imidazol-4-yl)-2-oxopropyl phosphate. D-erythro-1-(Imidazol-4-yl)glycerol 3-phosphate <=> 3-(Imidazol-4-yl)-2-oxopropyl phosphate + H2O (R03457, EC 4.2.1.19). Catalysed by imidazoleglycerol-phosphate dehydratase: hisB (RER_34500).
7) 3-(Imidazol-4-yl)-2-oxopropyl phosphate <=> L-Histidinol phosphate. L-Histidinol phosphate + 2-Oxoglutarate <=> 3-(Imidazol-4-yl)-2-oxopropyl phosphate + L-Glutamate (R03243, EC 2.6.1.9). Catalysed by histidinol-phosphate aminotransferase: aroT (RER_03130), hisC (RER_34510), RER_36610, RER_51310.
8) L-Histidinol phosphate <=> L-Histidinol. L-Histidinol phosphate + H2O <=> L-Histidinol + Orthophosphate (R03013, EC 3.1.3.15). Catalysed by histidinol-phosphatase: hisN (RER_23050).
9) L-Histidinol <=> L-Histidinal. L-Histidinol + NAD+ <=> L-Histidinal + NADH + H+ (R03012, EC 1.1.1.23). Catalysed by histidinol dehydrogenase: hisD (RER_34520).
10) L-Histidinal <=> L-Histidine. L-Histidinal + H2O + NAD+ <=> L-Histidine + NADH + H+ (R01163, EC 1.1.1.23). Catalysed by histidinol dehydrogenase: hisD.

## Siroheme biosynthesis, glutamyl-tRNA => siroheme (module M00846, complete in this genome)
1) L-Glutamyl-tRNA(Glu) <=> (S)-4-Amino-5-oxopentanoate. L-Glutamyl-tRNA(Glu) + NADPH + H+ <=> (S)-4-Amino-5-oxopentanoate + tRNA(Glu) + NADP+ (R04109, EC 1.2.1.70). Catalysed by glutamyl-tRNA reductase: hemA (RER_16410).
2) (S)-4-Amino-5-oxopentanoate <=> 5-Aminolevulinate. 5-Aminolevulinate <=> (S)-4-Amino-5-oxopentanoate (R02272, EC 5.4.3.8). Catalysed by glutamate-1-semialdehyde 2,1-aminomutase: hemL (RER_16660).
3) 5-Aminolevulinate <=> Porphobilinogen. 2 5-Aminolevulinate <=> Porphobilinogen + 2 H2O (R00036, EC 4.2.1.24). Catalysed by porphobilinogen synthase: hemB (RER_16440).
4) Porphobilinogen <=> Hydroxymethylbilane. 4 Porphobilinogen + H2O <=> Hydroxymethylbilane + 4 Ammonia (R00084, EC 2.5.1.61). Catalysed by hydroxymethylbilane synthase: hemC (RER_16420).
5) Hydroxymethylbilane <=> Uroporphyrinogen III. Hydroxymethylbilane <=> Uroporphyrinogen III + H2O (R03165, EC 4.2.1.75). Catalysed by uroporphyrinogen-III synthase: RER_22090, RER_41870; uroporphyrinogen III methyltransferase / synthase: cysGA_hemD (RER_16430).
6) Uroporphyrinogen III <=> Precorrin 2. 2 S-Adenosyl-L-methionine + Uroporphyrinogen III <=> 2 S-Adenosyl-L-homocysteine + Precorrin 2 (R03194, EC 2.1.1.107). Catalysed by uroporphyrin-III C-methyltransferase / precorrin-2 dehydrogenase / sirohydrochlorin ferrochelatase: cysG (RER_26100); uroporphyrinogen III methyltransferase / synthase: cysGA_hemD.
7) Precorrin 2 <=> Sirohydrochlorin. Precorrin 2 + NAD+ <=> Sirohydrochlorin + NADH + H+ (R03947, EC 1.3.1.76). Catalysed by uroporphyrin-III C-methyltransferase / precorrin-2 dehydrogenase / sirohydrochlorin ferrochelatase: cysG.
8) Sirohydrochlorin <=> Siroheme. Siroheme + 2 H+ <=> Fe2+ + Sirohydrochlorin (R02864, EC 4.99.1.4). Catalysed by uroporphyrin-III C-methyltransferase / precorrin-2 dehydrogenase / sirohydrochlorin ferrochelatase: cysG.

## Shikimate pathway, phosphoenolpyruvate + erythrose-4P => chorismate (module M00022, complete in this genome)
1) Phosphoenolpyruvate + D-Erythrose 4-phosphate <=> 2-Dehydro-3-deoxy-D-arabino-heptonate 7-phosphate. Phosphoenolpyruvate + D-Erythrose 4-phosphate + H2O <=> 2-Dehydro-3-deoxy-D-arabino-heptonate 7-phosphate + Orthophosphate (R01826, EC 2.5.1.54). Catalysed by 3-deoxy-7-phosphoheptulonate synthase: aroH (RER_35780), aroG (RER_46990).
2) 2-Dehydro-3-deoxy-D-arabino-heptonate 7-phosphate <=> 3-Dehydroquinate. 2-Dehydro-3-deoxy-D-arabino-heptonate 7-phosphate <=> 3-Dehydroquinate + Orthophosphate (R03083, EC 4.2.3.4). Catalysed by 3-dehydroquinate synthase: aroB (RER_29930).
3) 3-Dehydroquinate <=> 3-Dehydroshikimate. 3-Dehydroquinate <=> 3-Dehydroshikimate + H2O (R03084, EC 4.2.1.10). Catalysed by 3-dehydroquinate dehydratase II: aroQ (RER_29940), aroQ (RER_38090).
4) 3-Dehydroshikimate <=> Shikimate. Shikimate + NADP+ <=> 3-Dehydroshikimate + NADPH + H+ (R02413, EC 1.1.1.25). Catalysed by shikimate dehydrogenase: RER_39840.
5) Shikimate <=> Shikimate 3-phosphate. ATP + Shikimate <=> ADP + Shikimate 3-phosphate (R02412, EC 2.7.1.71). Catalysed by shikimate kinase: aroK (RER_29920).
6) Shikimate 3-phosphate <=> 5-O-(1-Carboxyvinyl)-3-phosphoshikimate. Phosphoenolpyruvate + Shikimate 3-phosphate <=> Orthophosphate + 5-O-(1-Carboxyvinyl)-3-phosphoshikimate (R03460, EC 2.5.1.19). Catalysed by 3-phosphoshikimate 1-carboxyvinyltransferase: aroA (RER_21820).
7) 5-O-(1-Carboxyvinyl)-3-phosphoshikimate <=> Chorismate. 5-O-(1-Carboxyvinyl)-3-phosphoshikimate <=> Chorismate + Orthophosphate (R01714, EC 4.2.3.5). Catalysed by chorismate synthase: aroC (RER_29910).

## Glyoxylate cycle (module M00012, complete in this genome)
1) Acetyl-CoA + Oxaloacetate <=> Citrate. Citrate + CoA <=> Acetyl-CoA + H2O + Oxaloacetate (R00351, EC 2.3.3.1, 2.3.3.5). Catalysed by citrate synthase: gltA (RER_46120), RER_46160; 2-methylcitrate synthase: prpC (RER_50290).
2) Citrate <=> cis-Aconitate. Citrate <=> cis-Aconitate + H2O (R01325, EC 4.2.1.3). Catalysed by aconitate hydratase A / 2-methylisocitrate dehydratase: acn (RER_30680).
3) cis-Aconitate <=> Isocitrate. Isocitrate <=> cis-Aconitate + H2O (R01900, EC 4.2.1.3). Catalysed by aconitate hydratase A / 2-methylisocitrate dehydratase: acn.
4) Isocitrate <=> Glyoxylate. Isocitrate <=> Succinate + Glyoxylate (R00479, EC 4.1.3.1). Catalysed by isocitrate/methylisocitrate lyase: aceA (RER_15740).
5) Acetyl-CoA + Glyoxylate <=> (S)-Malate. (S)-Malate + CoA <=> Acetyl-CoA + H2O + Glyoxylate (R00472, EC 2.3.3.9). Catalysed by malate synthase: glcB (RER_32170).
6) (S)-Malate <=> Oxaloacetate. (S)-Malate + NAD+ <=> Oxaloacetate + NADH + H+ (R00342, EC 1.1.1.37). Catalysed by malate dehydrogenase: mdh (RER_29370).

## Threonine biosynthesis, aspartate => homoserine => threonine (module M00018, complete in this genome)
1) L-Aspartate <=> 4-Phospho-L-aspartate. ATP + L-Aspartate <=> ADP + 4-Phospho-L-aspartate (R00480, EC 2.7.2.4). Catalysed by aspartate kinase: ask (RER_04140).
2) 4-Phospho-L-aspartate <=> L-Aspartate 4-semialdehyde. L-Aspartate 4-semialdehyde + Orthophosphate + NADP+ <=> 4-Phospho-L-aspartate + NADPH + H+ (R02291, EC 1.2.1.11). Catalysed by aspartate-semialdehyde dehydrogenase: asd (RER_04150).
3) L-Aspartate 4-semialdehyde <=> L-Homoserine. L-Homoserine + NAD+ <=> L-Aspartate 4-semialdehyde + NADH + H+ (R01773, EC 1.1.1.3). Catalysed by homoserine dehydrogenase: hom (RER_39220). Alternatively: L-Homoserine + NADP+ <=> L-Aspartate 4-semialdehyde + NADPH + H+ (R01775, EC 1.1.1.3). Catalysed by homoserine dehydrogenase: hom.
4) L-Homoserine <=> O-Phospho-L-homoserine. ATP + L-Homoserine <=> ADP + O-Phospho-L-homoserine (R01771, EC 2.7.1.39). Catalysed by homoserine kinase: thrB (RER_39200).
5) O-Phospho-L-homoserine <=> L-Threonine. O-Phospho-L-homoserine + H2O <=> L-Threonine + Orthophosphate (R01466, EC 4.2.3.1). Catalysed by threonine synthase: thrC (RER_39210).

## Lycopene biosynthesis, geranylgeranyl-PP => lycopene (module M00097, complete in this genome)
1) Geranylgeranyl diphosphate <=> Prephytoene diphosphate. 2 Geranylgeranyl diphosphate <=> Diphosphate + Prephytoene diphosphate (R02065, EC 2.5.1.32). Catalysed by 15-cis-phytoene synthase: crtB (RER_35730).
2) Prephytoene diphosphate <=> 15-cis-Phytoene. Prephytoene diphosphate <=> Diphosphate + 15-cis-Phytoene (R04218, EC 2.5.1.32). Catalysed by 15-cis-phytoene synthase: crtB.
3) 15-cis-Phytoene <=> 15,9'-dicis-Phytofluene. Reaction R09653. No gene is listed for this step.
4) 15,9'-dicis-Phytofluene <=> 9,15,9'-tricis-zeta-Carotene. Reaction R09654. No gene is listed for this step.
5) 9,15,9'-tricis-zeta-Carotene <=> 9,9'-dicis-zeta-Carotene. Reaction R09655. No gene is listed for this step.
6) 9,9'-dicis-zeta-Carotene <=> 7,9,9'-tricis-Neurosporene. Reaction R09656. No gene is listed for this step.
7) 7,9,9'-tricis-Neurosporene <=> 7,9,7',9'-tetracis-Lycopene. Reaction R09658. No gene is listed for this step.
8) 7,9,7',9'-tetracis-Lycopene <=> Lycopene. Reaction R07512. No gene is listed for this step.
9) From the product of step 2: 15-cis-Phytoene <=> all-trans-Phytofluene. 15-cis-Phytoene + Acceptor <=> all-trans-Phytofluene + Reduced acceptor (R09692, EC 1.3.99.28, 1.3.99.29, 1.3.99.31). Catalysed by phytoene desaturase: crtI (RER_35710).
10) all-trans-Phytofluene <=> all-trans-zeta-Carotene. all-trans-Phytofluene + Acceptor <=> all-trans-zeta-Carotene + Reduced acceptor (R04787, EC 1.3.99.28, 1.3.99.29, 1.3.99.31). Catalysed by phytoene desaturase: crtI.
11) all-trans-zeta-Carotene <=> all-trans-Neurosporene. all-trans-zeta-Carotene + Reduced acceptor + Oxygen <=> all-trans-Neurosporene + 2 H2O + Acceptor (R04798, EC 1.3.99.26, 1.3.99.28, 1.3.99.31). Catalysed by phytoene desaturase: crtI.
12) all-trans-Neurosporene <=> Lycopene. all-trans-Neurosporene + Reduced acceptor + Oxygen <=> Lycopene + Acceptor + 2 H2O (R04800, EC 1.3.99.26, 1.3.99.31). Catalysed by phytoene desaturase: crtI.

## Leucine biosynthesis, 2-oxoisovalerate => 2-oxoisocaproate (module M00432, complete in this genome)
1) 3-Methyl-2-oxobutanoic acid + Acetyl-CoA <=> alpha-Isopropylmalate. alpha-Isopropylmalate + CoA <=> Acetyl-CoA + 3-Methyl-2-oxobutanoic acid + H2O (R01213, EC 2.3.3.13). Catalysed by 2-isopropylmalate synthase: leuA (RER_04110), leuA (RER_10720).
2) alpha-Isopropylmalate <=> (2R,3S)-3-Isopropylmalate. alpha-Isopropylmalate <=> 2-Isopropylmaleate + H2O (R03968, EC 4.2.1.33). Catalysed by 3-isopropylmalate/(R)-2-methylmalate dehydratase large subunit: leuC (RER_24080); 3-isopropylmalate/(R)-2-methylmalate dehydratase small subunit: leuD (RER_24090). Then: (2R,3S)-3-Isopropylmalate <=> 2-Isopropylmaleate + H2O (R04001, EC 4.2.1.33). Catalysed by 3-isopropylmalate/(R)-2-methylmalate dehydratase large subunit: leuC; 3-isopropylmalate/(R)-2-methylmalate dehydratase small subunit: leuD.
3) (2R,3S)-3-Isopropylmalate => 4-Methyl-2-oxopentanoate. (2R,3S)-3-Isopropylmalate + NAD+ <=> (2S)-2-Isopropyl-3-oxosuccinate + NADH + H+ (R04426, EC 1.1.1.85). Catalysed by 3-isopropylmalate dehydrogenase: leuB (RER_24010), RER_33170. Then: 4-Methyl-2-oxopentanoate + CO2 <=> (2S)-2-Isopropyl-3-oxosuccinate (R01652). Non-enzymatic.

## dTDP-L-Rha biosynthesis, Glc-1P => dTDP-L-Rha (module M00793, complete in this genome)
1) D-Glucose 1-phosphate <=> dTDP-glucose. dTTP + D-Glucose 1-phosphate <=> Diphosphate + dTDP-glucose (R02328, EC 2.7.7.24). Catalysed by glucose-1-phosphate thymidylyltransferase: rmlA (RER_02490).
2) dTDP-glucose <=> dTDP-4-oxo-6-deoxy-D-glucose. dTDP-glucose <=> dTDP-4-oxo-6-deoxy-D-glucose + H2O (R06513, EC 4.2.1.46). Catalysed by dTDP-glucose 4,6-dehydratase: rmlB (RER_02500).
3) dTDP-4-oxo-6-deoxy-D-glucose <=> dTDP-4-dehydro-beta-L-rhamnose (R06514, EC 5.1.3.13). Catalysed by dTDP-4-dehydrorhamnose 3,5-epimerase: rmlC (RER_02480).
4) dTDP-4-dehydro-beta-L-rhamnose <=> dTDP-L-rhamnose. dTDP-L-rhamnose + NADP+ <=> dTDP-4-dehydro-beta-L-rhamnose + NADPH + H+ (R02777, EC 1.1.1.133). Catalysed by dTDP-4-dehydrorhamnose reductase: rmlD (RER_21470).

## Cysteine biosynthesis, serine => cysteine (module M00021, complete in this genome)
1) L-Serine <=> O-Acetyl-L-serine. L-Serine + Acetyl-CoA <=> O-Acetyl-L-serine + CoA (R00586, EC 2.3.1.30). Catalysed by serine O-acetyltransferase: cysE (RER_10920).
2) O-Acetyl-L-serine + Hydrogen sulfide <=> L-Cysteine. O-Acetyl-L-serine + Hydrogen sulfide <=> L-Cysteine + Acetate (R00897, EC 2.5.1.47). Catalysed by cysteine synthase: cysK (RER_10910), RER_16760.

## Heme biosynthesis, plants and bacteria, glutamate => heme (module M00121, partly present)
1) L-Glutamate <=> L-Glutamyl-tRNA(Glu). tRNA(Glu) + L-Glutamate + ATP <=> L-Glutamyl-tRNA(Glu) + Diphosphate + AMP (R05578, EC 6.1.1.17). Catalysed by glutamyl-tRNA synthetase: gluQ (RER_03500), gltX (RER_24040).
2) L-Glutamyl-tRNA(Glu) <=> (S)-4-Amino-5-oxopentanoate. Reaction R04109 (hemA), as in step 1 of module M00846.
3) (S)-4-Amino-5-oxopentanoate <=> 5-Aminolevulinate. Reaction R02272 (hemL), as in step 2 of module M00846.
4) 5-Aminolevulinate <=> Porphobilinogen. Reaction R00036 (hemB), as in step 3 of module M00846.
5) Porphobilinogen <=> Hydroxymethylbilane. Reaction R00084 (hemC), as in step 4 of module M00846.
6) Hydroxymethylbilane <=> Uroporphyrinogen III. Reaction R03165 (RER_22090, RER_41870, cysGA_hemD), as in step 5 of module M00846.
7) Uroporphyrinogen III <=> Coproporphyrinogen III. Uroporphyrinogen III <=> Coproporphyrinogen III + 4 CO2 (R03197, EC 4.1.1.37). Catalysed by uroporphyrinogen decarboxylase: hemE (RER_28470).
8) Coproporphyrinogen III <=> Protoporphyrinogen IX. Reaction R03220 or R06895. No gene is listed for this step.
9) Protoporphyrinogen IX <=> Protoporphyrin. Protoporphyrinogen IX + 3 Oxygen <=> Protoporphyrin + 3 Hydrogen peroxide (R03222, EC 1.3.3.4). Catalysed by protoporphyrinogen/coproporphyrinogen III oxidase: hemG (RER_28480). Alternatively: Protoporphyrinogen IX + 3 Quinone <=> Protoporphyrin + 3 Hydroquinone (R09489, EC 1.3.5.3). Catalysed by menaquinone-dependent protoporphyrinogen oxidase: RER_34190, RER_34270.
10) Protoporphyrin <=> Heme. Protoporphyrin + Fe2+ <=> Heme + 2 H+ (R00310, EC 4.98.1.1). Catalysed by protoporphyrin/coproporphyrin ferrochelatase: hemH (RER_30760).

## Riboflavin biosynthesis, plants and bacteria, GTP => riboflavin/FMN/FAD (module M00125, partly present)
1) GTP <=> 2,5-Diamino-6-(5-phospho-D-ribosylamino)pyrimidin-4(3H)-one. GTP + 4 H2O <=> Formate + 2,5-Diamino-6-(5-phospho-D-ribosylamino)pyrimidin-4(3H)-one + 2 Orthophosphate (R00425, EC 3.5.4.25). Catalysed by 3,4-dihydroxy 2-butanone 4-phosphate synthase / GTP cyclohydrolase II: ribA (RER_30220).
2) 2,5-Diamino-6-(5-phospho-D-ribosylamino)pyrimidin-4(3H)-one <=> 5-Amino-6-(5'-phosphoribosylamino)uracil. 2,5-Diamino-6-(5-phospho-D-ribosylamino)pyrimidin-4(3H)-one + H2O <=> 5-Amino-6-(5'-phosphoribosylamino)uracil + Ammonia (R03459, EC 3.5.4.26). Catalysed by diaminohydroxyphosphoribosylaminopyrimidine deaminase / 5-amino-6-(5-phosphoribosylamino)uracil reductase: ribG (RER_30200).
3) 5-Amino-6-(5'-phosphoribosylamino)uracil <=> 5-Amino-6-(5'-phospho-D-ribitylamino)uracil. 5-Amino-6-(5'-phospho-D-ribitylamino)uracil + NADP+ <=> 5-Amino-6-(5'-phosphoribosylamino)uracil + NADPH + H+ (R03458, EC 1.1.1.193). Catalysed by diaminohydroxyphosphoribosylaminopyrimidine deaminase / 5-amino-6-(5-phosphoribosylamino)uracil reductase: ribG.
4) 5-Amino-6-(5'-phospho-D-ribitylamino)uracil <=> 5-Amino-6-(1-D-ribitylamino)uracil. Reaction R07280. No gene is listed for this step.
5) New starting compound: D-Ribulose 5-phosphate <=> L-3,4-Dihydroxybutan-2-one 4-phosphate. D-Ribulose 5-phosphate <=> L-3,4-Dihydroxybutan-2-one 4-phosphate + Formate (R07281, EC 4.1.99.12). Catalysed by 3,4-dihydroxy 2-butanone 4-phosphate synthase / GTP cyclohydrolase II: ribA.
6) 5-Amino-6-(1-D-ribitylamino)uracil + L-3,4-Dihydroxybutan-2-one 4-phosphate <=> 6,7-Dimethyl-8-(D-ribityl)lumazine. 5-Amino-6-(1-D-ribitylamino)uracil + L-3,4-Dihydroxybutan-2-one 4-phosphate <=> 6,7-Dimethyl-8-(D-ribityl)lumazine + 2 H2O + Orthophosphate (R04457, EC 2.5.1.78). Catalysed by 6,7-dimethyl-8-ribityllumazine synthase: ribH (RER_30230), ribH2 (RER_40200).
7) 6,7-Dimethyl-8-(D-ribityl)lumazine <=> Riboflavin. 2 6,7-Dimethyl-8-(D-ribityl)lumazine <=> Riboflavin + 5-Amino-6-(1-D-ribitylamino)uracil (R00066, EC 2.5.1.9). Catalysed by riboflavin synthase: ribB (RER_30210).
8) Riboflavin <=> FMN. ATP + Riboflavin <=> ADP + FMN (R00549, EC 2.7.1.26). Catalysed by riboflavin kinase / FMN adenylyltransferase: ribC (RER_26420).
9) FMN <=> FAD. ATP + FMN <=> Diphosphate + FAD (R00161, EC 2.7.7.2). Catalysed by riboflavin kinase / FMN adenylyltransferase: ribC.

## Menaquinone biosynthesis, chorismate (+ polyprenyl-PP) => menaquinol (module M00116, partly present)
1) Chorismate <=> Isochorismate (R01717, EC 5.4.4.2). Catalysed by isochorismate synthase: RER_11150, RER_26950.
2) Isochorismate <=> 2-Succinyl-5-enolpyruvyl-6-hydroxy-3-cyclohexene-1-carboxylate. Isochorismate + 2-Oxoglutarate <=> 2-Succinyl-5-enolpyruvyl-6-hydroxy-3-cyclohexene-1-carboxylate + CO2 (R08165, EC 2.2.1.9). Catalysed by 2-succinyl-5-enolpyruvyl-6-hydroxy-3-cyclohexene-1-carboxylate synthase: menD (RER_17040).
3) 2-Succinyl-5-enolpyruvyl-6-hydroxy-3-cyclohexene-1-carboxylate <=> (1R,6R)-6-Hydroxy-2-succinylcyclohexa-2,4-diene-1-carboxylate. Reaction R08166. No gene is listed for this step.
4) (1R,6R)-6-Hydroxy-2-succinylcyclohexa-2,4-diene-1-carboxylate <=> 2-Succinylbenzoate. 2-Succinylbenzoate + H2O <=> (1R,6R)-6-Hydroxy-2-succinylcyclohexa-2,4-diene-1-carboxylate (R04031, EC 4.2.1.113). Catalysed by o-succinylbenzoate synthase: RER_09960, menC (RER_17000), RER_49900.
5) 2-Succinylbenzoate <=> 2-Succinylbenzoyl-CoA. ATP + 2-Succinylbenzoate + CoA <=> AMP + Diphosphate + 2-Succinylbenzoyl-CoA (R04030, EC 6.2.1.26). Catalysed by o-succinylbenzoate---CoA ligase: menE (RER_16870).
6) 2-Succinylbenzoyl-CoA <=> 1,4-Dihydroxy-2-naphthoyl-CoA. 2-Succinylbenzoyl-CoA <=> 1,4-Dihydroxy-2-naphthoyl-CoA + H2O (R07263, EC 4.1.3.36). Catalysed by naphthoate synthase: menB (RER_16980).
7) 1,4-Dihydroxy-2-naphthoyl-CoA <=> 1,4-Dihydroxy-2-naphthoate. 1,4-Dihydroxy-2-naphthoyl-CoA + H2O <=> 1,4-Dihydroxy-2-naphthoate + CoA (R07262, EC 3.1.2.28). Catalysed by 1,4-dihydroxy-2-naphthoyl-CoA hydrolase: RER_31100.
8) 1,4-Dihydroxy-2-naphthoate + all-trans-Polyprenyl diphosphate <=> Demethylmenaquinol. all-trans-Polyprenyl diphosphate + 1,4-Dihydroxy-2-naphthoate <=> Demethylmenaquinol + Diphosphate + CO2 (R10757, EC 2.5.1.74). Catalysed by 1,4-dihydroxy-2-naphthoate polyprenyltransferase: menA (RER_16820).
9) Demethylmenaquinol <=> Menaquinol. Demethylmenaquinol + S-Adenosyl-L-methionine <=> Menaquinol + S-Adenosyl-L-homocysteine (R09736, EC 2.1.1.163). Catalysed by demethylmenaquinone methyltransferase / 2-methoxy-6-polyprenyl-1,4-benzoquinol methylase: menH (RER_17070).

## C5 isoprenoid biosynthesis, non-mevalonate pathway (module M00096, partly present)
1) D-Glyceraldehyde 3-phosphate + Pyruvate <=> 1-Deoxy-D-xylulose 5-phosphate. Pyruvate + D-Glyceraldehyde 3-phosphate <=> 1-Deoxy-D-xylulose 5-phosphate + CO2 (R05636, EC 2.2.1.7). Catalysed by 1-deoxy-D-xylulose-5-phosphate synthase: dxs (RER_28360).
2) 1-Deoxy-D-xylulose 5-phosphate <=> 2-C-Methyl-D-erythritol 4-phosphate. 2-C-Methyl-D-erythritol 4-phosphate + NADP+ <=> 1-Deoxy-D-xylulose 5-phosphate + NADPH + H+ (R05688, EC 1.1.1.267). Catalysed by 1-deoxy-D-xylulose-5-phosphate reductoisomerase: dxr (RER_25520).
3) 2-C-Methyl-D-erythritol 4-phosphate <=> 4-(Cytidine 5'-diphospho)-2-C-methyl-D-erythritol. 2-C-Methyl-D-erythritol 4-phosphate + CTP <=> 4-(Cytidine 5'-diphospho)-2-C-methyl-D-erythritol + Diphosphate (R05633, EC 2.7.7.60). Catalysed by 2-C-methyl-D-erythritol 4-phosphate cytidylyltransferase: ispD (RER_06870).
4) 4-(Cytidine 5'-diphospho)-2-C-methyl-D-erythritol <=> 2-Phospho-4-(cytidine 5'-diphospho)-2-C-methyl-D-erythritol. 4-(Cytidine 5'-diphospho)-2-C-methyl-D-erythritol + ATP <=> 2-Phospho-4-(cytidine 5'-diphospho)-2-C-methyl-D-erythritol + ADP (R05634, EC 2.7.1.148). Catalysed by 4-diphosphocytidyl-2-C-methyl-D-erythritol kinase: ispE (RER_43520).
5) 2-Phospho-4-(cytidine 5'-diphospho)-2-C-methyl-D-erythritol <=> 2-C-Methyl-D-erythritol 2,4-cyclodiphosphate. 2-Phospho-4-(cytidine 5'-diphospho)-2-C-methyl-D-erythritol <=> 2-C-Methyl-D-erythritol 2,4-cyclodiphosphate + CMP (R05637, EC 4.6.1.12). Catalysed by 2-C-methyl-D-erythritol 2,4-cyclodiphosphate synthase: ispF (RER_06880).
6) 2-C-Methyl-D-erythritol 2,4-cyclodiphosphate <=> 1-Hydroxy-2-methyl-2-butenyl 4-diphosphate. 2-C-Methyl-D-erythritol 2,4-cyclodiphosphate + 2 Reduced ferredoxin <=> 1-Hydroxy-2-methyl-2-butenyl 4-diphosphate + H2O + 2 Oxidized ferredoxin (R08689, EC 1.17.7.1). Catalysed by (E)-4-hydroxy-3-methylbut-2-enyl-diphosphate synthase: ispG (RER_25540). Alternatively: 1-Hydroxy-2-methyl-2-butenyl 4-diphosphate + H2O + Oxidized flavodoxin <=> 2-C-Methyl-D-erythritol 2,4-cyclodiphosphate + Reduced flavodoxin (R10859, EC 1.17.7.3). Catalysed by (E)-4-hydroxy-3-methylbut-2-enyl-diphosphate synthase: ispG.
7) 1-Hydroxy-2-methyl-2-butenyl 4-diphosphate <=> Isopentenyl diphosphate. 1-Hydroxy-2-methyl-2-butenyl 4-diphosphate + 2 Reduced ferredoxin + 2 H+ <=> Isopentenyl diphosphate + 2 Oxidized ferredoxin + H2O (R05884, EC 1.17.7.4). Catalysed by 4-hydroxy-3-methylbut-2-en-1-yl diphosphate reductase: ispH (RER_42340).
8) Isopentenyl diphosphate <=> Dimethylallyl diphosphate. Reaction R01123. No gene is listed for this step.

## Lysine biosynthesis, DAP aminotransferase pathway, aspartate => lysine (module M00527, partly present)
1) L-Aspartate <=> 4-Phospho-L-aspartate. Reaction R00480 (ask), as in step 1 of module M00018.
2) 4-Phospho-L-aspartate <=> L-Aspartate 4-semialdehyde. Reaction R02291 (asd), as in step 2 of module M00018.
3) L-Aspartate 4-semialdehyde <=> (2S,4S)-4-Hydroxy-2,3,4,5-tetrahydrodipicolinate. L-Aspartate 4-semialdehyde + Pyruvate <=> (2S,4S)-4-Hydroxy-2,3,4,5-tetrahydrodipicolinate + H2O (R10147, EC 4.3.3.7). Catalysed by 4-hydroxy-tetrahydrodipicolinate synthase: RER_09470, dapA (RER_27320), RER_34770, RER_44500.
4) (2S,4S)-4-Hydroxy-2,3,4,5-tetrahydrodipicolinate <=> 2,3,4,5-Tetrahydrodipicolinate. 2,3,4,5-Tetrahydrodipicolinate + NAD+ + H2O <=> (2S,4S)-4-Hydroxy-2,3,4,5-tetrahydrodipicolinate + NADH + H+ (R04198, EC 1.17.1.8). Catalysed by 4-hydroxy-tetrahydrodipicolinate reductase: dapB (RER_26900). Alternatively: 2,3,4,5-Tetrahydrodipicolinate + NADP+ + H2O <=> (2S,4S)-4-Hydroxy-2,3,4,5-tetrahydrodipicolinate + NADPH + H+ (R04199, EC 1.17.1.8). Catalysed by 4-hydroxy-tetrahydrodipicolinate reductase: dapB.
5) 2,3,4,5-Tetrahydrodipicolinate <=> LL-2,6-Diaminoheptanedioate. Reaction R07613. No gene is listed for this step.
6) LL-2,6-Diaminoheptanedioate <=> meso-2,6-Diaminoheptanedioate (R02735, EC 5.1.1.7). Catalysed by diaminopimelate epimerase: dapF (RER_27650).
7) meso-2,6-Diaminoheptanedioate <=> L-Lysine. meso-2,6-Diaminoheptanedioate <=> L-Lysine + CO2 (R00451, EC 4.1.1.20). Catalysed by diaminopimelate decarboxylase: lysA (RER_38610), lysA (RER_39230).

## Tryptophan biosynthesis, chorismate => tryptophan (module M00023, partly present)
1) Chorismate <=> Anthranilate. Chorismate + Ammonia <=> Anthranilate + Pyruvate + H2O (R00985, EC 4.1.3.27). Catalysed by anthranilate synthase component I: trpE (RER_33560). Alternatively: Chorismate + L-Glutamine <=> Anthranilate + Pyruvate + L-Glutamate (R00986, EC 4.1.3.27). Catalysed by anthranilate synthase component I: trpE.
2) Anthranilate <=> N-(5-Phospho-D-ribosyl)anthranilate. N-(5-Phospho-D-ribosyl)anthranilate + Diphosphate <=> Anthranilate + 5-Phospho-alpha-D-ribose 1-diphosphate (R01073, EC 2.4.2.18). Catalysed by anthranilate phosphoribosyltransferase: trpD (RER_35930).
3) N-(5-Phospho-D-ribosyl)anthranilate <=> 1-(2-Carboxyphenylamino)-1-deoxy-D-ribulose 5-phosphate (R03509, EC 5.3.1.24). Catalysed by phosphoribosylanthranilate isomerase: trpF (RER_48400); phosphoribosyl isomerase A: hisA.
4) 1-(2-Carboxyphenylamino)-1-deoxy-D-ribulose 5-phosphate <=> Indoleglycerol phosphate. 1-(2-Carboxyphenylamino)-1-deoxy-D-ribulose 5-phosphate <=> Indoleglycerol phosphate + CO2 + H2O (R03508, EC 4.1.1.48). Catalysed by indole-3-glycerol phosphate synthase: trpC (RER_33540).
5) Indoleglycerol phosphate <=> L-Tryptophan. L-Serine + Indoleglycerol phosphate <=> L-Tryptophan + D-Glyceraldehyde 3-phosphate + H2O (R02722, EC 4.2.1.20). Catalysed by tryptophan synthase alpha chain: trpA (RER_33520); tryptophan synthase beta chain: trpB (RER_33530); tryptophan synthase beta chain: RER_08690.

## Trehalose biosynthesis, D-glucose-1P => trehalose (module M00565, partly present)
1) D-Glucose 1-phosphate <=> ADP-glucose. ATP + D-Glucose 1-phosphate <=> Diphosphate + ADP-glucose (R00948, EC 2.7.7.27). Catalysed by glucose-1-phosphate adenylyltransferase: glgC (RER_41600).
2) ADP-glucose <=> Amylose. Reaction R02421. No gene is listed for this step.
3) Amylose <=> Starch (R02110, EC 2.4.1.18). Catalysed by 1,4-alpha-glucan branching enzyme: glgB (RER_38900); 1,4-alpha-glucan branching enzyme: RER_23710.
4) Starch <=> Maltodextrin. Starch + n H2O <=> (n+1) Maltodextrin (R11261, EC 3.2.1.68). Catalysed by isoamylase: glgX (RER_23610), glgX (RER_35060).
5) Maltodextrin <=> 1-alpha-D-[(1->4)-alpha-D-Glucosyl](n-1)-alpha-D-glucopyranoside (R01824, EC 5.4.99.15). Catalysed by (1->4)-alpha-D-glucan 1-alpha-D-glucosylmutase: treY (RER_35070).
6) 1-alpha-D-[(1->4)-alpha-D-Glucosyl](n-1)-alpha-D-glucopyranoside <=> alpha,alpha-Trehalose. 1-alpha-D-[(1->4)-alpha-D-Glucosyl](n-1)-alpha-D-glucopyranoside + H2O <=> alpha,alpha-Trehalose + Maltodextrin (R11256, EC 3.2.1.141). Catalysed by maltooligosyltrehalose trehalohydrolase: treZ (RER_35240).

## Ornithine-ammonia cycle (module M00978, partly present)
1) Ammonia <=> L-Glutamine. ATP + L-Glutamate + Ammonia <=> ADP + Orthophosphate + L-Glutamine (R00253, EC 6.3.1.2). Catalysed by glutamine synthetase: glnA (RER_36230), glnA (RER_36490), glnN (RER_38440), glnA (RER_51110).
2) L-Glutamine <=> Carbamoyl phosphate. 2 ATP + L-Glutamine + HCO3- + H2O <=> 2 ADP + Orthophosphate + L-Glutamate + Carbamoyl phosphate (R00575, EC 6.3.5.5). Catalysed by carbamoyl-phosphate synthase large subunit: carB (RER_30040); carbamoyl-phosphate synthase small subunit: carA (RER_30030).
3) Carbamoyl phosphate <=> L-Citrulline. Carbamoyl phosphate + L-Ornithine <=> Orthophosphate + L-Citrulline (R01398, EC 2.1.3.3). Catalysed by ornithine carbamoyltransferase: argF (RER_32800).
4) L-Citrulline <=> N-(L-Arginino)succinate. ATP + L-Citrulline + L-Aspartate <=> AMP + Diphosphate + N-(L-Arginino)succinate (R01954, EC 6.3.4.5). Catalysed by argininosuccinate synthase: argG (RER_32780).
5) N-(L-Arginino)succinate <=> L-Arginine. N-(L-Arginino)succinate <=> Fumarate + L-Arginine (R01086, EC 4.3.2.1). Catalysed by argininosuccinate lyase: argH (RER_32770).
6) L-Arginine <=> CO2 + Ammonia. Reaction R13308. No gene is listed for this step.

## Pantothenate biosynthesis, valine/L-aspartate => pantothenate (module M00119, partly present)
1) L-Valine <=> 3-Methyl-2-oxobutanoic acid. Reaction R01214 (ilvE), as in step 5 of module M00019.
2) 3-Methyl-2-oxobutanoic acid <=> 2-Dehydropantoate. 5,10-Methylenetetrahydrofolate + 3-Methyl-2-oxobutanoic acid + H2O <=> Tetrahydrofolate + 2-Dehydropantoate (R01226, EC 2.1.2.11). Catalysed by 3-methyl-2-oxobutanoate hydroxymethyltransferase: panB (RER_36510).
3) 2-Dehydropantoate <=> (R)-Pantoate. Reaction R02472. No gene is listed for this step.
4) New starting compound: L-Aspartate <=> beta-Alanine. L-Aspartate <=> beta-Alanine + CO2 (R00489, EC 4.1.1.11, 4.1.1.15). Catalysed by aspartate 1-decarboxylase: panD (RER_06340); glutamate decarboxylase: RER_35380.
5) (R)-Pantoate + beta-Alanine <=> Pantothenate. ATP + (R)-Pantoate + beta-Alanine <=> AMP + Diphosphate + Pantothenate (R02473, EC 6.3.2.1). Catalysed by pantoate--beta-alanine ligase: panC (RER_06330).

## Phenylalanine biosynthesis, chorismate => phenylpyruvate => phenylalanine (module M00024, partly present)
1) Chorismate <=> Prephenate (R01715, EC 5.4.99.5). Catalysed by chorismate mutase: RER_44330.
2) Prephenate <=> Phenylpyruvate. Prephenate <=> Phenylpyruvate + H2O + CO2 (R01373, EC 4.2.1.51). Catalysed by prephenate dehydratase: pheA (RER_01870).
3) Phenylpyruvate <=> L-Phenylalanine. L-Phenylalanine + 2-Oxoglutarate <=> Phenylpyruvate + L-Glutamate (R00694, EC 2.6.1.1, 2.6.1.9). Catalysed by aspartate aminotransferase: RER_03070; histidinol-phosphate aminotransferase: aroT, hisC, RER_36610, RER_51310.

## C10-C20 isoprenoid biosynthesis, bacteria (module M00364, partly present)
1) Dimethylallyl diphosphate + Isopentenyl diphosphate <=> Geranyl diphosphate. Dimethylallyl diphosphate + Isopentenyl diphosphate <=> Diphosphate + Geranyl diphosphate (R01658, EC 2.5.1.1). Catalysed by geranylgeranyl diphosphate synthase, type I: crtE (RER_35700).
2) Geranyl diphosphate + Isopentenyl diphosphate <=> trans,trans-Farnesyl diphosphate. Geranyl diphosphate + Isopentenyl diphosphate <=> Diphosphate + trans,trans-Farnesyl diphosphate (R02003, EC 2.5.1.10). Catalysed by geranylgeranyl diphosphate synthase, type I: crtE.
3) trans,trans-Farnesyl diphosphate + Isopentenyl diphosphate <=> Geranylgeranyl diphosphate. trans,trans-Farnesyl diphosphate + Isopentenyl diphosphate <=> Diphosphate + Geranylgeranyl diphosphate (R02061, EC 2.5.1.29). Catalysed by geranylgeranyl diphosphate synthase, type I: crtE.

## Ergothioneine biosynthesis, bacteria, histidine => ergothioneine (module M01062, partly present)
1) L-Glutamate + L-Cysteine => gamma-L-Glutamyl-L-cysteine. ATP + L-Glutamate + L-Cysteine <=> ADP + Orthophosphate + gamma-L-Glutamyl-L-cysteine (R00894, EC 6.3.2.2). Catalysed by glutamate---cysteine ligase: gshA (RER_43200).
2) New starting compound: L-Histidine => Hercynine. L-Histidine + 3 S-Adenosyl-L-methionine + H+ <=> Hercynine + 3 S-Adenosyl-L-homocysteine (R01169, EC 2.1.1.44). Catalysed by L-histidine Nalpha-methyltransferase: RER_43170.
3) gamma-L-Glutamyl-L-cysteine + Hercynine => gamma-L-Glutamyl-S-(hercyn-2-yl)-L-cysteine S-oxide. Hercynine + gamma-L-Glutamyl-L-cysteine + Oxygen <=> gamma-L-Glutamyl-S-(hercyn-2-yl)-L-cysteine S-oxide + H2O (R11013, EC 1.14.99.50). Catalysed by gamma-glutamyl hercynylcysteine S-oxide synthase: RER_43190.
4) gamma-L-Glutamyl-S-(hercyn-2-yl)-L-cysteine S-oxide => S-(Hercyn-2-yl)-L-cysteine S-oxide. gamma-L-Glutamyl-S-(hercyn-2-yl)-L-cysteine S-oxide + H2O <=> S-(Hercyn-2-yl)-L-cysteine S-oxide + L-Glutamate (R11021, EC 3.5.1.118). Catalysed by gamma-glutamyl hercynylcysteine S-oxide hydrolase: RER_43180.
5) S-(Hercyn-2-yl)-L-cysteine S-oxide => Ergothioneine. Reaction R11023. No gene is listed for this step.
